Nucleotide Metabolism in an organism or community that the file does not name
Subsystem of SRR9275007.asm1 (Gibbons-Lab/2021_microbiome_course_data), a genome-scale metabolic model of an organism or community that the file does not name. It holds 14 reactions and 14 genes.
The model file names no subsystems; reactions are grouped by the subsystem or pathway that their identifiers have in BiGG, VMH, KEGG or MetaCyc, so a group may be only a fragment of its pathway.

- AMP + Inorganic triphosphate <=> ADP + Diphosphate in the cytosol. Adenylate kinase (Inorganic triphosphate) (EC 2.7.4.3), encoded by k141_32_83. MetaNetX MNXR95451.
- AMP + Inorganic triphosphate <=> ADP + Diphosphate in the cytosol. Adenylate kinase (Inorganic triphosphate), encoded by k141_32_83.
- ADPribose + H2O => AMP + Alpha-D-Ribose 5-phosphate + 2 H+ in the cytosol. ADPribose diphosphatase, encoded by k141_46_172.
- 5-amino-1-(5-phospho-D-ribosyl)imidazole + ATP + Bicarbonate => 5-amino-1-(5-phospho-D-ribosyl)imidazole-4-carboxylate + ADP + H+ + Phosphate in the cytosol. NCAIR synthetase and NCAIR mutase, encoded by k141_46_25 and k141_46_26.
- L-Aspartate + Carbamoyl phosphate => N-Carbamoyl-L-aspartate + H+ + Phosphate in the cytosol. Aspartate carbamoyltransferase, encoded by k141_21_45.
- ATP + Pyridoxamine => ADP + Pyridoxamine 5'-phosphate + H+ in the cytosol. ATP pyridoxal 5'-phosphotransferase, encoded by k141_37_19.
- ATP + Ammonium + UTP => ADP + CTP + 2 H+ + Phosphate in the cytosol. CTP synthase  NH3 (EC 6.3.4.2), encoded by k141_47_66. Rhea 16597, 16598; KEGG R00571; MetaNetX MNXR96944.
- Cytidine + DGTP <=> CMP + DGDP + H+ in the cytosol. Cytidylate kinase (dCMP,dGTP), no gene assigned.
- (S)-Dihydroorotate + NAD+ => H+ + NADH + Orotate in the cytosol. Dihydoorotic acid dehydrogenase NAD, encoded by k141_21_40 and k141_21_41.
- ATP + L-Glutamate + TRNA (Glu) => AMP + L-Glutamyl-tRNA(Glu) + Diphosphate in the cytosol. Glutamyl-tRNA synthetase, encoded by k141_15_2.
- 5-Methylcytosine + H2O + H+ => Ammonium + Thymine in the cytosol. 5-Methylcytosine aminohydrolase (EC 3.5.4.1), encoded by k141_13_10 or k141_37_120. Rhea 30759, 30760; KEGG R01411; MetaNetX MNXR101425.
- DTTP + NAD+ <=> DTDP + NADP+ + H+ in the cytosol. NAD kinase dTTP, encoded by k141_46_115.
- Phosphate + Xanthosine <=> Alpha-D-Ribose 1-phosphate + Xanthine in the cytosol. Purine-nucleoside phosphorylase (Xanthosine), no gene assigned.
- Cytidine + ITP => CMP + IDP + H+ in the cytosol. ITP cytidine 5'-phosphotransferase, encoded by k141_31_25.